2-Oxocarboxylic acid metabolism - Lutra lutra (Eurasian river otter)
KEGG pathway llv01210
Organism: Lutra lutra (Eurasian river otter) (Eukaryotes > Animals > Mammals > Carnivora)
Genes are placed on KEGG's reference pathway by orthology. The organism may not use every step.
Class: Pathway map

[Citrate cycle, first carbon oxidation, oxaloacetate => 2-oxoglutarate (module M00010, complete in this genome)]
1. Oxaloacetate + Acetyl-CoA => Citrate. Citrate + CoA <=> Acetyl-CoA + H2O + Oxaloacetate (R00351, EC 2.3.3.1). Catalysed by citrate synthase: CS (125106748).
2. Citrate => Isocitrate. Citrate <=> cis-Aconitate + H2O (R01325, EC 4.2.1.3). Catalysed by aconitate hydratase: ACO1 (125083629), ACO2 (125107086). Then: Isocitrate <=> cis-Aconitate + H2O (R01900, EC 4.2.1.3). Catalysed by aconitate hydratase: ACO1, ACO2. Alternatively: Citrate <=> Isocitrate (R01324, EC 4.2.1.3). Catalysed by aconitate hydratase: ACO1, ACO2.
3. Isocitrate => 2-Oxoglutarate. Isocitrate + NADP+ <=> Oxalosuccinate + NADPH + H+ (R01899, EC 1.1.1.42). Catalysed by isocitrate dehydrogenase: IDH1 (125095181), IDH2 (125103742). Then: Oxalosuccinate <=> 2-Oxoglutarate + CO2 (R00268, EC 1.1.1.42). Catalysed by isocitrate dehydrogenase: IDH1, IDH2. Alternatively: Isocitrate + NADP+ <=> 2-Oxoglutarate + CO2 + NADPH + H+ (R00267, EC 1.1.1.42). Catalysed by isocitrate dehydrogenase: IDH1, IDH2. Alternatively: Isocitrate + NAD+ <=> 2-Oxoglutarate + CO2 + NADH + H+ (R00709, EC 1.1.1.41). Catalysed by isocitrate dehydrogenase (NAD+): 125079939, IDH3G (125091314), IDH3A (125103892), IDH3B (125108682).

[Further reactions]
3-Methyl-2-oxobutanoic acid <=> L-Valine. L-Valine + 2-Oxoglutarate <=> 3-Methyl-2-oxobutanoic acid + L-Glutamate (R01214, EC 2.6.1.42). Catalysed by branched-chain amino acid aminotransferase: BCAT2 (125089078), BCAT1 (125106240).
(S)-3-Methyl-2-oxopentanoic acid <=> L-Isoleucine. L-Isoleucine + 2-Oxoglutarate <=> (S)-3-Methyl-2-oxopentanoic acid + L-Glutamate (R02199, EC 2.6.1.42). Catalysed by branched-chain amino acid aminotransferase: BCAT2, BCAT1.
L-Glutamate => N-Acetyl-L-glutamate. Acetyl-CoA + L-Glutamate <=> CoA + N-Acetyl-L-glutamate (R00259, EC 2.3.1.1). Catalysed by N-acetylglutamate synthase: NAGS (125087762).
N-Acetylornithine => L-Ornithine. N-Acetylornithine + H2O <=> Acetate + L-Ornithine (R00669, EC 3.5.1.14). Catalysed by aminoacylase: ACY1 (125079256).
2-Oxoglutarate <=> L-Glutamate. L-Alanine + 2-Oxoglutarate <=> Pyruvate + L-Glutamate (R00258, EC 2.6.1.2). Catalysed by alanine transaminase: GPT2 (125089148), GPT (125096959).
Links 2-Oxoglutarate + L-Phenylalanine and L-Glutamate + Phenylpyruvate. L-Phenylalanine + 2-Oxoglutarate <=> Phenylpyruvate + L-Glutamate (R00694, EC 2.6.1.1). Catalysed by aspartate aminotransferase, cytoplasmic: GOT1 (125084812), GOT1L1 (125092746); aspartate aminotransferase, mitochondrial: GOT2 (125089381).
Links 2-Oxoglutarate + L-Tyrosine and L-Glutamate + 3-(4-Hydroxyphenyl)pyruvate. L-Tyrosine + 2-Oxoglutarate <=> 3-(4-Hydroxyphenyl)pyruvate + L-Glutamate (R00734, EC 2.6.1.1). Catalysed by aspartate aminotransferase, cytoplasmic: GOT1, GOT1L1; aspartate aminotransferase, mitochondrial: GOT2.
2-Oxoglutarate => Succinyl-CoA. 2-Oxoglutarate + CoA + NAD+ <=> Succinyl-CoA + CO2 + NADH + H+ (R08549, EC 1.2.1.105). Catalysed by 2-oxoglutarate dehydrogenase E1 component: OGDH (125080645), OGDHL (125084814); dihydrolipoyl dehydrogenase: DLD (125081311); 2-oxoglutarate dehydrogenase E2 component (dihydrolipoamide succinyltransferase): DLST (125104363).
2-Oxoadipate => Glutaryl-CoA. 2-Oxoadipate + CoA + NAD+ <=> Glutaryl-CoA + CO2 + NADH + H+ (R01933, EC 1.2.1.-). Catalysed by dihydrolipoyl dehydrogenase: DLD; 2-oxoglutarate dehydrogenase E2 component (dihydrolipoamide succinyltransferase): DLST; 2-oxoadipate dehydrogenase E1 component: DHTKD1 (125107173).
2-Oxoadipate <=> L-2-Aminoadipate. L-2-Aminoadipate + 2-Oxoglutarate <=> 2-Oxoadipate + L-Glutamate (R01939, EC 2.6.1.39). Catalysed by kynurenine/2-aminoadipate aminotransferase: AADAT (125092899).
Pyruvate => Acetyl-CoA. Pyruvate + CoA + NAD+ <=> Acetyl-CoA + CO2 + NADH + H+ (R00209, EC 1.2.1.104). Catalysed by pyruvate dehydrogenase E1 component subunit alpha: PDHA1 (125091627), PDHA2 (125094265); pyruvate dehydrogenase E1 component subunit beta: PDHB (125078360); dihydrolipoyl dehydrogenase: DLD; pyruvate dehydrogenase E2 component (dihydrolipoyllysine-residue acetyltransferase): DLAT (125110330).
3-Methyl-2-oxobutanoic acid => 2-Methylpropanoyl-CoA. 3-Methyl-2-oxobutanoic acid + CoA + NAD+ <=> 2-Methylpropanoyl-CoA + CO2 + NADH + H+ (R01210, EC 1.2.1.25). Catalysed by 2-oxoisovalerate dehydrogenase E1 component subunit alpha: BCKDHA (125089681); 2-oxoisovalerate dehydrogenase E1 component subunit beta: BCKDHB (125102841); dihydrolipoyl dehydrogenase: DLD; 2-oxoisovalerate dehydrogenase E2 component (dihydrolipoyl transacylase): DBT (125097700).
2-Oxobutanoate <=> (S)-2-Aminobutanoate. (S)-2-Aminobutanoate + 2-Oxoglutarate <=> 2-Oxobutanoate + L-Glutamate (R10991, EC 2.6.1.42). Catalysed by branched-chain amino acid aminotransferase: BCAT2, BCAT1.
2-Oxobutanoate <=> (S)-2-Aminobutanoate. L-Alanine + 2-Oxobutanoate <=> Pyruvate + (S)-2-Aminobutanoate (R10992, EC 2.6.1.44). Catalysed by alanine-glyoxylate transaminase / (R)-3-amino-2-methylpropionate-pyruvate transaminase: AGXT2 (125100800).
(S)-3-Methyl-2-oxopentanoic acid => (S)-2-Methylbutanoyl-CoA. (S)-3-Methyl-2-oxopentanoic acid + CoA + NAD+ <=> (S)-2-Methylbutanoyl-CoA + CO2 + NADH + H+ (R03171, EC 1.2.1.25). Catalysed by 2-oxoisovalerate dehydrogenase E1 component subunit alpha: BCKDHA; 2-oxoisovalerate dehydrogenase E1 component subunit beta: BCKDHB; dihydrolipoyl dehydrogenase: DLD; 2-oxoisovalerate dehydrogenase E2 component (dihydrolipoyl transacylase): DBT.
Oxaloacetate <=> L-Aspartate. L-Aspartate + 2-Oxoglutarate <=> Oxaloacetate + L-Glutamate (R00355, EC 2.6.1.1). Catalysed by aspartate aminotransferase, cytoplasmic: GOT1, GOT1L1; aspartate aminotransferase, mitochondrial: GOT2.
4-Methyl-2-oxopentanoate <=> L-Leucine. L-Leucine + 2-Oxoglutarate <=> 4-Methyl-2-oxopentanoate + L-Glutamate (R01090, EC 2.6.1.42). Catalysed by branched-chain amino acid aminotransferase: BCAT2, BCAT1.
4-Methyl-2-oxopentanoate => 3-Methylbutanoyl-CoA. 4-Methyl-2-oxopentanoate + CoA + NAD+ <=> 3-Methylbutanoyl-CoA + CO2 + NADH + H+ (R01651, EC 1.2.1.25). Catalysed by 2-oxoisovalerate dehydrogenase E1 component subunit alpha: BCKDHA; 2-oxoisovalerate dehydrogenase E1 component subunit beta: BCKDHB; dihydrolipoyl dehydrogenase: DLD; 2-oxoisovalerate dehydrogenase E2 component (dihydrolipoyl transacylase): DBT.
L-Alanine <=> Pyruvate. L-Alanine + Glyoxylate <=> Pyruvate + Glycine (R00369, EC 2.6.1.44). Catalysed by alanine-glyoxylate transaminase / (R)-3-amino-2-methylpropionate-pyruvate transaminase: AGXT2; alanine-glyoxylate transaminase / serine-glyoxylate transaminase / serine-pyruvate transaminase: AGXT (125096069).
Links 2-Oxo-5-methylthiopentanoic acid and Homomethionine. 2-Oxo-5-methylthiopentanoic acid + L-Amino acid <=> Homomethionine + 2-Oxo acid (R08622, EC 2.6.1.-). Catalysed by branched-chain amino acid aminotransferase: BCAT2, BCAT1.
Links 2-Oxo-6-methylthiohexanoic acid and Dihomomethionine. 2-Oxo-6-methylthiohexanoic acid + L-Amino acid <=> Dihomomethionine + 2-Oxo acid (R08626, EC 2.6.1.-). Catalysed by branched-chain amino acid aminotransferase: BCAT2, BCAT1.

[Modules complete in this genome]
Lysine degradation, lysine => saccharopine => acetoacetyl-CoA (M00032)
Citrate cycle, first carbon oxidation, oxaloacetate => 2-oxoglutarate (M00010)
Citrate cycle, second carbon oxidation, 2-oxoglutarate => oxaloacetate (M00011)
Pyruvate oxidation, pyruvate => acetyl-CoA (M00307)
